A KEGG organism pathway
Organism: Haloferax volcanii wsp1 (Prokaryotes > Archaea > Methanobacteriota > Haloferax)
The steps and any description are KEGG's general ones. This genome's genes are matched to them by orthology.

Reaction sequence 1
1. Pyruvate + Thiamin diphosphate => 2-(alpha-Hydroxyethyl)thiamine diphosphate. Pyruvate + Thiamin diphosphate <=> 2-(alpha-Hydroxyethyl)thiamine diphosphate + CO2 (R00014, EC 1.2.4.1). Catalysed by pyruvate dehydrogenase E1 component subunit alpha: pdhA (G3A49_00085), G3A49_14485; pyruvate dehydrogenase E1 component subunit beta: G3A49_00090.
2. 2-(alpha-Hydroxyethyl)thiamine diphosphate + Enzyme N6-(lipoyl)lysine <=> [Dihydrolipoyllysine-residue acetyltransferase] S-acetyldihydrolipoyllysine + Thiamin diphosphate (R03270, EC 1.2.4.1). Catalysed by pyruvate dehydrogenase E1 component subunit alpha: pdhA, G3A49_14485; pyruvate dehydrogenase E1 component subunit beta: G3A49_00090.
3. [Dihydrolipoyllysine-residue acetyltransferase] S-acetyldihydrolipoyllysine <=> Acetyl-CoA + Enzyme N6-(dihydrolipoyl)lysine. Acetyl-CoA + Enzyme N6-(dihydrolipoyl)lysine <=> CoA + [Dihydrolipoyllysine-residue acetyltransferase] S-acetyldihydrolipoyllysine (R02569, EC 2.3.1.12). Catalysed by pyruvate dehydrogenase E2 component (dihydrolipoyllysine-residue acetyltransferase): G3A49_00095.
  Alternative to steps 1-3: Pyruvate => Acetyl-CoA. Pyruvate + CoA + NAD+ <=> Acetyl-CoA + CO2 + NADH + H+ (R00209, EC 1.2.1.104). Catalysed by pyruvate dehydrogenase E1 component subunit alpha: pdhA, G3A49_14485; pyruvate dehydrogenase E1 component subunit beta: G3A49_00090; dihydrolipoyl dehydrogenase: lpdA (G3A49_00100); pyruvate dehydrogenase E2 component (dihydrolipoyllysine-residue acetyltransferase): G3A49_00095. Alternatively: 2 Reduced ferredoxin + Acetyl-CoA + CO2 + 2 H+ <=> 2 Oxidized ferredoxin + Pyruvate + CoA (R01196, EC 1.2.7.1, 1.2.7.11). Catalysed by pyruvate ferredoxin oxidoreductase alpha subunit: G3A49_09725; pyruvate ferredoxin oxidoreductase beta subunit: G3A49_09720; 2-oxoglutarate/2-oxoacid ferredoxin oxidoreductase subunit alpha: G3A49_04445; 2-oxoglutarate/2-oxoacid ferredoxin oxidoreductase subunit beta: G3A49_04440.
4. Enzyme N6-(dihydrolipoyl)lysine <=> Enzyme N6-(lipoyl)lysine. Enzyme N6-(dihydrolipoyl)lysine + NAD+ <=> Enzyme N6-(lipoyl)lysine + NADH + H+ (R07618, EC 1.8.1.4). Catalysed by dihydrolipoyl dehydrogenase: lpdA.

Reaction sequence 2
1. Phosphoenolpyruvate + CO2 => Oxaloacetate. Orthophosphate + Oxaloacetate <=> H2O + Phosphoenolpyruvate + CO2 (R00345, EC 4.1.1.31). Catalysed by phosphoenolpyruvate carboxylase: ppc (G3A49_16800).
2. Oxaloacetate <=> (S)-Malate. (S)-Malate + NAD+ <=> Oxaloacetate + NADH + H+ (R00342, EC 1.1.1.37). Catalysed by malate dehydrogenase: G3A49_00355.

Further reactions
  (S)-Malate <=> Pyruvate + CO2. (S)-Malate + NADP+ <=> Pyruvate + CO2 + NADPH + H+ (R00216, EC 1.1.1.40). Catalysed by malate dehydrogenase (oxaloacetate-decarboxylating)(NADP+): G3A49_14235, G3A49_15405.
  Pyruvate <=> Phosphoenolpyruvate. ATP + Pyruvate + H2O <=> AMP + Phosphoenolpyruvate + Orthophosphate (R00199, EC 2.7.9.2). Catalysed by pyruvate, water dikinase: ppsA (G3A49_04085).
  Phosphoenolpyruvate => Pyruvate. ATP + Pyruvate <=> ADP + Phosphoenolpyruvate (R00200, EC 2.7.1.40). Catalysed by pyruvate kinase: pyk (G3A49_04055).
  Acetyl phosphate => Acetate. Acetyl phosphate + H2O <=> Acetate + Orthophosphate (R00317, EC 3.6.1.7). Catalysed by acylphosphatase: G3A49_10220.
  Acetate <=> Acetyl-CoA. ATP + Acetate + CoA <=> ADP + Acetyl-CoA + Orthophosphate (R00229, EC 6.2.1.13). Catalysed by acetate---CoA ligase (ADP-forming): G3A49_04980.
  Acetate <=> Acetyl adenylate. ATP + Acetate <=> Diphosphate + Acetyl adenylate (R00316, EC 6.2.1.1). Catalysed by acetyl-CoA synthetase: G3A49_11045, acs (G3A49_04475), acs (G3A49_05190), acs (G3A49_05200), G3A49_09375.
  Acetyl adenylate <=> Acetyl-CoA. Acetyl adenylate + CoA <=> AMP + Acetyl-CoA (R00236, EC 6.2.1.1). Catalysed by acetyl-CoA synthetase: G3A49_11045, acs, G3A49_09375.
  Acetyl-CoA => Acetoacetyl-CoA. 2 Acetyl-CoA <=> CoA + Acetoacetyl-CoA (R00238, EC 2.3.1.9). Catalysed by acetyl-CoA C-acetyltransferase: G3A49_04200, G3A49_05715, G3A49_08355.
  Acetyl-CoA => Malonyl-CoA. ATP + Acetyl-CoA + HCO3- <=> ADP + Orthophosphate + Malonyl-CoA (R00742, EC 6.4.1.2). Catalysed by acetyl-CoA/propionyl-CoA/long-chain acyl-CoA carboxylase, biotin carboxylase, biotin carboxyl carrier protein: G3A49_15655.
  Acetyl-CoA => alpha-Isopropylmalate. alpha-Isopropylmalate + CoA <=> Acetyl-CoA + 3-Methyl-2-oxobutanoic acid + H2O (R01213, EC 2.3.3.13). Catalysed by 2-isopropylmalate synthase: G3A49_10695.
  Phosphoenolpyruvate => Pyruvate. Nucleoside triphosphate + Pyruvate <=> NDP + Phosphoenolpyruvate (R02320, EC 2.7.1.40). Catalysed by pyruvate kinase: pyk.
  (S)-Malate <=> Fumarate. (S)-Malate <=> Fumarate + H2O (R01082, EC 4.2.1.2). Catalysed by fumarate hydratase, class II: G3A49_18345.
  (S)-Lactate <=> Pyruvate. (S)-Lactate + NAD+ <=> Pyruvate + NADH + H+ (R00703, EC 1.1.1.27). Catalysed by L-lactate dehydrogenase: G3A49_01460.
  Acetaldehyde <=> Acetate. Acetaldehyde + NAD+ + H2O <=> Acetate + NADH + H+ (R00710, EC 1.2.1.3). Catalysed by aldehyde dehydrogenase (NAD+): G3A49_07225, G3A49_09150.
  Ethanol <=> Acetaldehyde. Ethanol + NAD+ <=> Acetaldehyde + NADH + H+ (R00754, EC 1.1.1.1). Catalysed by alcohol dehydrogenase: G3A49_15370.
  (R)-S-Lactoylglutathione <=> Methylglyoxal. (R)-S-Lactoylglutathione <=> Glutathione + Methylglyoxal (R02530, EC 4.4.1.5). Catalysed by lactoylglutathione lyase: G3A49_01450, G3A49_04570.

Compounds on the reference map, across all species
Pyruvate; Acetyl-CoA; Acetate; Oxaloacetate; Succinate; Formate; Thiamin diphosphate; Phosphoenolpyruvate; Malonyl-CoA; Acetaldehyde; Fumarate; (S)-Malate; (S)-Lactate; Acetyl phosphate; (R)-Lactate; Acetoacetyl-CoA; (S)-Lactaldehyde; Ethanol; Methylglyoxal; (R)-Lactaldehyde; (R)-2-Hydroxybutane-1,2,4-tricarboxylate; (R)-2-Ethylmalate; alpha-Isopropylmalate; Acetylenedicarboxylate; (R)-S-Lactoylglutathione; 2-Hydroxyethylenedicarboxylate; 2-(alpha-Hydroxyethyl)thiamine diphosphate; Acetyl adenylate; 2-Propylmalate; Enzyme N6-(lipoyl)lysine; Enzyme N6-(dihydrolipoyl)lysine; [Dihydrolipoyllysine-residue acetyltransferase] S-acetyldihydrolipoyllysine

The pathway described above: Pyruvate metabolism - Haloferax volcanii wsp1
KEGG pathway hale00620
Class: Metabolism > Carbohydrate metabolism

Modules complete in this genome
  CAM (Crassulacean acid metabolism), dark (M00168)
  Pyruvate oxidation, pyruvate => acetyl-CoA (M00307)

Related pathways
  Glycolysis / Gluconeogenesis; Citrate cycle (TCA cycle); Fatty acid biosynthesis; Alanine, aspartate and glutamate metabolism; Glycine, serine and threonine metabolism; Valine, leucine and isoleucine biosynthesis; Lysine biosynthesis; Glyoxylate and dicarboxylate metabolism; Propanoate metabolism; Butanoate metabolism; Nicotinate and nicotinamide metabolism
